lane122s000604_bin.2.o (franciscozorrilla/soil_auxo), a genome-scale metabolic model of an organism or community that the file does not name: subsystems with one or two reactions
The model file names no subsystems; reactions are grouped by the subsystem or pathway that their identifiers have in BiGG, VMH, KEGG or MetaCyc, so a group may be only a fragment of its pathway.

Alternate Carbon
- H+ + L-Lactaldehyde + Nicotinamide adenine dinucleotide phosphate - reduced <=> 1,3-Propanediol + Nicotinamide adenine dinucleotide phosphate in the cytosol. 1,3-propanediol dehydrogenase, no gene assigned.

Benzoate degradation
- Coenzyme A + 3-Oxoadipyl-CoA => Acetyl-CoA + Succinyl-CoA in the cytosol. 3-oxoadipyl-CoA thiolase (EC 2.3.1.16, 2.3.1.174), no gene assigned.

Alternate Carbon, Butanediol Metabolism
- R Acetoin + Coenzyme A + Nicotinamide adenine dinucleotide => Acetaldehyde + Acetyl-CoA + H+ + Nicotinamide adenine dinucleotide - reduced in the cytosol. Acetoin dehydrogenase, encoded by k141_4238_flag_1_multi_1_0000_len_1830_1 and k141_4238_flag_1_multi_1_0000_len_1830_2 and k141_508749_flag_0_multi_1_9901_len_2560_2.

Pyruvate Met
- Acetyl phosphate + H2O => Acetate + H+ + Phosphate in the cytosol. Acylphosphatase (2) (EC 3.6.1.7), encoded by k141_266826_flag_1_multi_1_9970_len_8247_7.

Nucleotides
- DAMP + DATP <=> 2 DADP in the cytosol. Adenylate kinase (d form), encoded by k141_246452_flag_0_multi_1_9948_len_2456_5.
- ATP + H+ + Sulfate => Adenosine 5'-phosphosulfate + Diphosphate in the cytosol. Sulfate adenylyltransferase (EC 2.7.7.4), encoded by k141_385230_flag_1_multi_1_0000_len_2840_5.

Purine metabolism (De novo)
- 5-amino-1-(5-phospho-D-ribosyl)imidazole + ATP + CO2 + H2O => 5-amino-1-(5-phospho-D-ribosyl)imidazole-4-carboxylate + ADP + 2 H+ + Phosphate in the cytosol. Phosphoribosylaminoimidazole carboxylase  ATP dependent, encoded by k141_456291_flag_0_multi_1_0000_len_5789_5.

IMP Biosynthesis
- 5-amino-1-(5-phospho-D-ribosyl)imidazole + CO2 <=> 5-amino-1-(5-phospho-D-ribosyl)imidazole-4-carboxylate + H+ in the cytosol. Phosphoribosylaminoimidazole carboxylase (EC 4.1.1.21), encoded by k141_456291_flag_0_multi_1_0000_len_5789_5.

Redox Metabolism
- Formaldehyde + H2O + Nicotinamide adenine dinucleotide => Formate + 2 H+ + Nicotinamide adenine dinucleotide - reduced in the cytosol. Aldehyde dehydrogenase  formaldehyde  NAD (EC 1.2.1.46), encoded by k141_181757_flag_1_multi_1_0000_len_3049_2.

Lysine degradation
- H2O + (S)-Methylmalonate semialdehyde + Nicotinamide adenine dinucleotide <=> 2 H+ + Methylmalonate + Nicotinamide adenine dinucleotide - reduced in the cytosol. ALDH_1, no gene assigned.
- Glutaryl-CoA mitochondria <=> Crotonoyl-CoA + CO2 + H+ in the cytosol. GCDH, no gene assigned.

Sulfur metabolism
- Adenosine 5'-phosphosulfate + Reduced thioredoxin => AMP + 2 H+ + Sulfite + Oxidized thioredoxin in the cytosol. Adenosine 5'-phosphosulfate reductase; (EC 1.8.4.10), encoded by k141_385230_flag_1_multi_1_0000_len_2840_3.
- 2 H+ + Adenosine 3',5'-bisphosphate + Sulfate <=> H2O + 3'-Phosphoadenylyl sulfate in the cytosol. PAPSSH (EC 3.6.2.2), no gene assigned.

ATP-driven transport
- L-Arginine [extracellular space] + ATP [cytosol] + H2O [cytosol] => ADP [cytosol] + L-Arginine [cytosol] + H+ [cytosol] + Phosphate [cytosol]. L-arginine transport via ABC system (EC 3.6.3.21), encoded by k141_16610_flag_1_multi_2_0000_len_2068_1 and k141_37891_flag_1_multi_2_6865_len_3554_2.
- ATP [cytosol] + H2O [cytosol] + L-Threonine [extracellular space] => ADP [cytosol] + H+ [cytosol] + Phosphate [cytosol] + L-Threonine [cytosol]. L-threonine transport via ABC system, encoded by k141_231147_flag_1_multi_1_9019_len_2964_3 and k141_262857_flag_1_multi_1_0000_len_1805_2 and k141_268784_flag_1_multi_1_5263_len_1735_2 and k141_319993_flag_0_multi_2_9913_len_2908_2.

Nicotinate and nicotinamide metabolism
- L-Aspartate + Nicotinamide adenine dinucleotide => 2 H+ + Iminoaspartate + Nicotinamide adenine dinucleotide - reduced in the cytosol. L-aspartate oxidase (EC 1.4.1.21), encoded by k141_313074_flag_1_multi_1_9978_len_5603_1.

Butanoate metabolism
- Butanoyl-CoA + H+ + Nicotinamide adenine dinucleotide phosphate - reduced => Butanal + Coenzyme A + Nicotinamide adenine dinucleotide phosphate in the cytosol. BNOCA, no gene assigned.
- CO2 + H2O <=> H+ + Bicarbonate in the cytosol. HCO3 equilibration reaction (EC 4.2.1.1), spontaneous (no gene).

Other function
- Choline + Flavin adenine dinucleotide oxidized => Betaine aldehyde + Flavin adenine dinucleotide reduced in the cytosol. Choline dehydrogenase  FAD dependent (EC 1.1.99.1), encoded by k141_314181_flag_0_multi_2_5322_len_8901_3.

Alternate Carbon and Nitrogen source, D Amino acids Metabolism
- Flavin adenine dinucleotide oxidized + H2O + D-Methionine => 2-keto-4-methylthiobutyrate + Flavin adenine dinucleotide reduced + Ammonium in the cytosol. D Amino acid dehydrogenase  D met, no gene assigned.
- L-Cysteine <=> D-Cysteine in the cytosol. Cysteine racemase, no gene assigned.

Secondary transporters
- 2-Dehydro-3-deoxy-D-gluconate [extracellular space] + H+ [extracellular space] => 2-Dehydro-3-deoxy-D-gluconate [cytosol] + H+ [cytosol]. 2-dehydro-3-deoxy-D-gluconate transport via proton symport, reversible, no gene assigned.
- Calcium [cytosol] + Sodium [extracellular space] <=> Calcium [extracellular space] + Sodium [cytosol]. CAt6, no gene assigned.

Lysine biosynthesis
- 2,3-Dihydrodipicolinate + H+ + Nicotinamide adenine dinucleotide - reduced => Nicotinamide adenine dinucleotide + 2,3,4,5-Tetrahydrodipicolinate in the cytosol. Dihydrodipicolinate reductase (NADH) reversible (EC 1.3.1.26), no gene assigned.

Glyoxylate Metabolism
- Dehydroglycine + H2O + H+ => Glyoxylate + Ammonium in the cytosol. Dehydroglycine Hydratase, spontaneous (no gene).

Folate biosynthesis
- Dihydroneopterin => 2 Amino 4 hydroxy 6 hydroxymethyl 7 8 dihydropteridine + Glycolaldehyde in the cytosol. Dihydroneopterin aldolase, encoded by k141_232940_flag_1_multi_2_0000_len_2379_3 or k141_232940_flag_1_multi_2_0000_len_2379_4.

Phenylacetyl-CoA pathway
- 1,2-Dihydroxy-1,2-dihydrophenylacetyl-CoA + Coenzyme A + 2 H2O => (3S)-3-Hydroxyadipyl-CoA + Acetyl-CoA + Hydrogen + H+ in the cytosol. 1,2-Dihydroxy-1,2-dihydrophenylacetyl-CoA Hydratase/Isomerase/Ketothiolase complex, encoded by k141_486550_flag_1_multi_2_0000_len_5735_3.
- (3S)-3-Hydroxyadipyl-CoA => Hydrogen + 3-Oxoadipyl-CoA in the cytosol. 3-hydroxyadipyl-CoA dehydrogenase, encoded by k141_525106_flag_1_multi_3_0000_len_4110_7.

Coenzymes and prosthetic groups
- Fe2+ + Protoporphyrin => 2 H+ + Protoheme in the cytosol. Heme B synthesis reaction (EC 4.99.1.1), encoded by k141_210044_flag_1_multi_2_0000_len_4914_2.

Methane metabolism
- Formate + Nicotinamide adenine dinucleotide => CO2 + Nicotinamide adenine dinucleotide - reduced in the cytosol. Formate dehydrogenase (EC 1.2.1.2), encoded by k141_294165_flag_1_multi_2_0000_len_2579_1 or k141_302066_flag_1_multi_2_0000_len_2638_1.

Phosphate and sulfur
- Flavin mononucleotide reduced C17H21N4O9P + Hexanesulfonate + O2 => FMN C17H19N4O9P + H2O + H+ + Hexanal + Sulfite in the cytosol. FMN dependent monooxygenase  hexanesulfonate, no gene assigned.
- Flavin mononucleotide reduced C17H21N4O9P + O2 + Taurine => Aminoacetaldehyde C2H5NO + FMN C17H19N4O9P + H2O + H+ + Sulfite in the cytosol. FMN dependent monooxygenase  taurine, no gene assigned.

Cholesterol metabolism
- Farnesyl diphosphate + Isopentenyl diphosphate => Geranylgeranyl diphosphate + Diphosphate in the cytosol. Farnesyltranstransferase (EC 2.5.1.29), encoded by k141_282465_flag_1_multi_2_0000_len_3281_4.

Mannan Metabolism
- Galactomannan(n=6 repeat units mannose, alpha-1,4 man) + 5 H2O => 2 D-Galactose + 4 D-Mannose in the cytosol. Hydrolysis of galactomannan, no gene assigned.
- Glucomannan (n=6 repeat units, glc beta-1,4 man) + 5 H2O => 2 D-Glucose + 4 D-Mannose in the cytosol. Hydrolysis of glucomannan, no gene assigned.

Galactose metabolism
- Alpha-D-Galactose 1-phosphate + H+ + UTP <=> Diphosphate + UDPgalactose in the cytosol. Galactose 1 phosphate uridylyltransferase (EC 2.7.7.10, 2.7.7.64), encoded by k141_272723_flag_1_multi_2_0000_len_4154_4.

One carbon pool by folate
- S Aminomethyldihydrolipoylprotein CH6NS2X + 5,6,7,8-Tetrahydrofolate => Dihydrolipolprotein H2S2X + 5,10-Methylenetetrahydrofolate + Ammonium in the cytosol. Glycine cleavage complex (EC 2.1.2.10), encoded by k141_15245_flag_0_multi_2_0000_len_2978_3 or k141_252229_flag_1_multi_2_1082_len_3838_4.

Membrane Metabolism
- 5 L Glutamyl L alanine => 5-Oxoproline + L-Alanine in the cytosol. GGLUCT2, no gene assigned.

Glucan Metabolism
- Beta-1,3/1,4-glucan (Barley, n=4, Glc beta1->3,4 Glc) + 3 H2O => 4 D-Glucose in the cytosol. Glucan hydrolysis by beta-1,4- and beta-1,3 glucosidase, encoded by k141_154364_flag_1_multi_2_0000_len_2480_2.
- Beta-1,3/1,4-glucan (Barley, n=6, Glc beta1->3,4 Glc) + 5 H2O => 6 D-Glucose in the cytosol. Glucan hydrolysis by beta-1,4- and beta-1,3 glucosidase, encoded by k141_154364_flag_1_multi_2_0000_len_2480_2.

Calvin cycle/Pentose phosphate pathway
- (R)-S-Lactoylglutathione <=> Reduced glutathione + Methylglyoxal in the cytosol. Glyoxalase I; Ni-dependent (EC 4.4.1.5), encoded by k141_149885_flag_1_multi_3_8040_len_3743_5.

Cofactor and Prosthetic Group Metabolism
- 4-Methyl-5-(2-hydroxyethyl)-thiazole + ATP => 4-Methyl-5-(2-phosphoethyl)-thiazole + ADP + H+ in the cytosol. Hydroxyethylthiazole kinase, no gene assigned.
- Hydrogen peroxide + Reduced thioredoxin => 2 H2O + Oxidized thioredoxin in the cytosol. Hydrogen peroxide reductase (thioredoxin) (EC 1.11.1.15, 1.11.1.16), encoded by k141_244737_flag_1_multi_1_0000_len_5708_10 or (k141_177504_flag_1_multi_2_0000_len_10376_6 and k141_417653_flag_1_multi_2_0000_len_2886_4) or (k141_276167_flag_1_multi_2_9425_len_3689_5 and k141_417653_flag_1_multi_2_0000_len_2886_4).

Tyrosine metabolism
- 2-Hydroxyhepta-2-4-dienedioate <=> 2-Oxohept-3-ene-1,7-dioate in the cytosol. 2-hydroxyhepta-2,4-diene-1,7-dioate isomerase, encoded by k141_309745_flag_1_multi_2_0000_len_1569_3.
- 2-Oxohept-3-ene-1,7-dioate + H2O => 2,4-Dihydroxyhept-2-enedioate in the cytosol. 2-oxo-hept-3-ene-1,7-dioate hydratase (EC 4.2.1.-), no gene assigned.

Terpenoid backbone biosynthesis
- Hydroxymethylglutaryl CoA => Acetoacetate + Acetyl-CoA in the cytosol. Hydroxymethylglutaryl-CoA lyase (EC 4.1.3.4), no gene assigned.

Citrate cycle (TCA cycle)
- Isocitrate + Nicotinamide adenine dinucleotide <=> 2-Oxoglutarate + CO2 + Nicotinamide adenine dinucleotide - reduced in the cytosol. Isocitrate dehydrogenase (NAD) (EC 1.1.1.286, 1.1.1.41), encoded by k141_144077_flag_1_multi_2_0000_len_3016_2.

Polyprenyl Metabolism
- Geranylgeranyl diphosphate + 7 Isopentenyl diphosphate + H+ => 7 Diphosphate + Undecaprenyl diphosphate in the cytosol. IPDPUDCT, no gene assigned.

Fatty acid elongation
- Acetyl-CoA + 20 H+ + 7 Malonyl CoA + 14 Nicotinamide adenine dinucleotide phosphate - reduced => 7 CO2 + 8 Coenzyme A + 6 H2O + Hexadecanoate (n-C16:0) + 14 Nicotinamide adenine dinucleotide phosphate in the cytosol. B-ketoacyl synthetase (palmitate, n-C16:0) (EC 2.3.1.41, 2.3.1.85), encoded by (k141_236866_flag_0_multi_1_8552_len_1854_2 and k141_236866_flag_0_multi_1_8552_len_1854_3 and k141_258632_flag_1_multi_1_2833_len_2375_2) or (k141_236866_flag_0_multi_1_8552_len_1854_2 and k141_236866_flag_0_multi_1_8552_len_1854_3 and k141_258632_flag_1_multi_1_2833_len_2375_2 and k141_541761_flag_0_multi_2_2250_len_4675_3).

Laminarine Metabolism
- H2O + Laminaribiose => 2 D-Glucose in the cytosol. Laminaribiase, encoded by k141_154364_flag_1_multi_2_0000_len_2480_2.

Fructose and mannose metabolism
- GTP + H+ + D-Mannose 1-phosphate => GDP-D-mannose + Diphosphate in the cytosol. Mannose 1 phosphate guanylyltransferase (EC 2.7.7.13), encoded by k141_420623_flag_0_multi_2_9831_len_1562_2.

Inositol phosphate metabolism
- D-Glucose 6-phosphate => 1D-myo-Inositol 1-phosphate in the cytosol. Myo Inositol 1 phosphate synthase (EC 5.5.1.4), encoded by k141_443628_flag_1_multi_1_0000_len_2796_1.

1 2 Propanediol Catabolism
- Coenzyme A + Nicotinamide adenine dinucleotide + Propanal => H+ + Nicotinamide adenine dinucleotide - reduced + Propanoyl-CoA in the cytosol. Methylmalonate-semialdehyde dehydrogenase (propanol) (EC 1.2.1.87), encoded by k141_278463_flag_1_multi_3_0000_len_2685_3.

Inositol Metabolism
- Coenzyme A + Malonate semialdehyde + Nicotinamide adenine dinucleotide => Acetyl-CoA + CO2 + Nicotinamide adenine dinucleotide - reduced in the cytosol. Methylmalonate-semialdehyde dehydrogenase (malonic semialdehyde) (EC 1.2.1.18, 1.2.1.27), encoded by k141_278463_flag_1_multi_3_0000_len_2685_3.

Propanoate metabolism
- Coenzyme A + (S)-Methylmalonate semialdehyde + Nicotinamide adenine dinucleotide => CO2 + Nicotinamide adenine dinucleotide - reduced + Propanoyl-CoA in the cytosol. (S)-Methylmalonate semialdehyde:NAD+ oxidoreductase (CoA-propanoylating) (EC 1.2.1.27), no gene assigned.
- ATP + Bicarbonate + Propanoyl-CoA => ADP + H+ + (S)-Methylmalonyl-CoA + Phosphate in the cytosol. Propionyl-CoA carboxylase (EC 6.4.1.3), encoded by k141_34496_flag_0_multi_1_0000_len_1681_2.

Purine metabolism
- ATP + IDP <=> ADP + ITP in the cytosol. Nucleoside diphosphate kinase  ATPIDP (EC 2.7.4.6), encoded by k141_205089_flag_1_multi_1_9441_len_3755_3.

NAD Metabolism
- H+ + Nicotinamide + 5-Phospho-alpha-D-ribose 1-diphosphate => NMN + Diphosphate in the cytosol. NMN synthetase (EC 2.4.2.12), no gene assigned.

Biomass and maintenance functions
- ATP + H2O => ADP + H+ + Phosphate in the cytosol. Nucleoside-triphosphatase (ATP) (EC 3.6.1.15, 3.6.1.3, 3.6.1.5, 3.6.1.8, 3.6.3.1, 3.6.3.10, 3.6.3.11, 3.6.3.12, 3.6.3.14, 3.6.3.15, 3.6.3.16, 3.6.3.17, 3.6.3.18, 3.6.3.19, 3.6.3.2, 3.6.3.20, 3.6.3.21, 3.6.3.22, 3.6.3.23, 3.6.3.24, 3.6.3.25, 3.6.3.26, 3.6.3.27, 3.6.3.28, 3.6.3.29, 3.6.3.3, 3.6.3.30, 3.6.3.31, 3.6.3.32, 3.6.3.33, 3.6.3.34, 3.6.3.35, 3.6.3.36, 3.6.3.37, 3.6.3.38, 3.6.3.39, 3.6.3.4, 3.6.3.40, 3.6.3.41, 3.6.3.42, 3.6.3.43, 3.6.3.44, 3.6.3.46, 3.6.3.47, 3.6.3.48, 3.6.3.49, 3.6.3.5, 3.6.3.50, 3.6.3.51, 3.6.3.52, 3.6.3.53, 3.6.3.54, 3.6.3.6, 3.6.3.7, 3.6.3.8, 3.6.3.9, 3.6.4.1, 3.6.4.10, 3.6.4.11, 3.6.4.12, 3.6.4.13, 3.6.4.2, 3.6.4.3, 3.6.4.4, 3.6.4.5, 3.6.4.6, 3.6.4.7, 3.6.4.8, 3.6.4.9), encoded by k141_314181_flag_0_multi_2_5322_len_8901_5 or k141_513781_flag_0_multi_1_7623_len_5266_6.
- ATP + H2O => ADP + H+ + Phosphate in the cytosol. ATP maintenance requirement (EC 3.6.1.15, 3.6.1.3, 3.6.1.5), no gene assigned.

Glutathione metabolism
- 5-Oxoproline + ATP + 2 H2O => ADP + L-Glutamate + H+ + Phosphate in the cytosol. 5-Oxoproline amidohydrolase (ATP-hydrolysing) (ir) (EC 3.5.2.9), encoded by k141_67350_flag_1_multi_3_0000_len_9203_7.

Aromatic Acid Breakdown
- 5-Carboxy-2-oxohept-3-enedioate + H+ => 2-Hydroxyhepta-2-4-dienedioate + CO2 in the cytosol. OPET decarboxylase, encoded by k141_309745_flag_1_multi_2_0000_len_1569_3.

Photorespiration/Glyoxylate Degredation
- H+ + Oxalate => CO2 + Formate in the cytosol. Oxalate decarboxylase (EC 4.1.1.2), encoded by k141_492681_flag_1_multi_1_0000_len_1775_2.

TCA cycle
- ATP + Bicarbonate + Pyruvate => ADP + H+ + Oxaloacetate + Phosphate in the cytosol. Pyruvate carboxylase (EC 6.4.1.1), encoded by k141_328385_flag_1_multi_2_0993_len_3242_3.

Phenylalanine metabolism
- Hydrogen + O2 + Phenylacetyl-CoA => 1,2-Dihydroxy-1,2-dihydrophenylacetyl-CoA in the cytosol. Phenylacetyl-CoA oxygenase/reductase, encoded by k141_367294_flag_1_multi_1_0000_len_2258_3.

Pyrimidine metabolism
- Cytosine + Alpha-D-Ribose 1-phosphate <=> Cytidine + Phosphate in the cytosol. Pyrimidine-nucleoside phosphorylase (cytosine) (EC 2.4.2.2), encoded by k141_17395_flag_1_multi_3_0000_len_8071_4.
- DUMP + H+ + 5,10-Methylenetetrahydrofolate + Nicotinamide adenine dinucleotide phosphate - reduced => DTMP + Nicotinamide adenine dinucleotide phosphate + 5,6,7,8-Tetrahydrofolate in the cytosol. Thymidylate synthase (FAD dependent) (EC 2.1.1.148), encoded by k141_357333_flag_0_multi_2_0000_len_1515_1.

ROS Detoxification
- 2 H+ + 2 Superoxide anion => Hydrogen peroxide + O2 in the cytosol. Superoxide dismutase (EC 1.15.1.1), encoded by k141_372089_flag_0_multi_4_0000_len_2751_4 or k141_422646_flag_0_multi_2_9895_len_2425_3.

Alanine, aspartate and glutamate metabolism
- Pyruvate + L-Serine => L-Alanine + Hydroxypyruvate in the cytosol. Serine-pyruvate aminotransferase (EC 2.6.1.51), encoded by k141_398677_flag_1_multi_2_4216_len_2036_2.

Stickland Reaction
- Glycine betaine + Phosphate + Reduced thioredoxin + H+ => Acetyl phosphate + H2O + Trimethylamine + Oxidized thioredoxin in the cytosol. SR5, no gene assigned.

Oxidoreduction of electron transfer metabolites
- H+ + Nicotinamide adenine dinucleotide phosphate - reduced + Succinyl-CoA <=> Coenzyme A + Nicotinamide adenine dinucleotide phosphate + Succinic semialdehyde in the cytosol. Succinyl-coA reductase (NADPH) (EC 1.2.1.76), encoded by k141_463601_flag_0_multi_2_0000_len_2775_3.

FUM transport
- Fumarate [extracellular space] + Succinate [cytosol] <=> Fumarate [cytosol] + Succinate [extracellular space]. Succinate:fumarate antiporter, encoded by k141_244864_flag_1_multi_1_0000_len_1843_2.

Transport of unknown mechanism
- Trimethylamine [extracellular space] <=> Trimethylamine [cytosol]. TMAMt, no gene assigned.

Tryptophan metabolism
- 2-Oxoglutarate + L-Tryptophan <=> L-Glutamate + Indolepyruvate in the cytosol. Tryptophan transaminase (EC 2.6.1.27), encoded by k141_147422_flag_1_multi_1_0000_len_2086_2 or k141_175762_flag_1_multi_2_0000_len_3151_4.

Aminosugar metabolism
- H2O + UDP-N-acetyl-D-glucosamine <=> N-Acetyl-D-mannosamine + H+ + UDP in the cytosol. UDP-N-acetyl-D-glucosamine 2-epimerase (Hydrolysis) (EC 3.2.1.183, 5.1.3.14, 5.1.3.7), encoded by k141_352321_flag_1_multi_2_0000_len_1601_2.

Cell Wall/Membrane/Envelope Metabolism
- N-Acetyl-D-glucosamine 1-phosphate + UTP + H+ => Diphosphate + UDP-N-acetyl-D-glucosamine in the cytosol. UDP-N-acetylglucosamine diphosphorylase, no gene assigned.

Amino sugar and nucleotide sugar metabolism
- H+ + Nicotinamide adenine dinucleotide - reduced + UDP-N-acetyl-3-O-(1-carboxyvinyl)-D-glucosamine => Nicotinamide adenine dinucleotide + UDP-N-acetylmuramate in the cytosol. UAGHD, no gene assigned.